# Biosynthesis of nucleotide sugars - Corynebacterium ihumii
KEGG pathway cihu01250
Organism: Corynebacterium ihumii (Prokaryotes > Bacteria > Actinomycetota > Corynebacterium)
Genes are placed on KEGG's reference pathway by orthology. The organism may not use every step.
Class: Pathway map

UDP-MurNAc biosynthesis, Fru-6P => UDP-MurNAc (module M00995, complete in this genome):
1) D-Fructose 6-phosphate => D-Glucosamine 6-phosphate. L-Glutamine + D-Fructose 6-phosphate <=> L-Glutamate + D-Glucosamine 6-phosphate (R00768, EC 2.6.1.16). Catalysed by glutamine---fructose-6-phosphate transaminase (isomerizing): glmS (CIHUM_01900).
2) D-Glucosamine 6-phosphate => alpha-D-Glucosamine 1-phosphate. alpha-D-Glucosamine 1-phosphate <=> D-Glucosamine 6-phosphate (R02060, EC 5.4.2.10). Catalysed by phosphoglucosamine mutase: glmM (CIHUM_02120).
3) alpha-D-Glucosamine 1-phosphate => N-Acetyl-alpha-D-glucosamine 1-phosphate. Acetyl-CoA + alpha-D-Glucosamine 1-phosphate <=> CoA + N-Acetyl-alpha-D-glucosamine 1-phosphate (R05332, EC 2.3.1.157). Catalysed by bifunctional UDP-N-acetylglucosamine pyrophosphorylase / glucosamine-1-phosphate N-acetyltransferase: glmU (CIHUM_03900).
4) N-Acetyl-alpha-D-glucosamine 1-phosphate => UDP-N-acetyl-alpha-D-glucosamine. UTP + N-Acetyl-alpha-D-glucosamine 1-phosphate <=> Diphosphate + UDP-N-acetyl-alpha-D-glucosamine (R00416, EC 2.7.7.23). Catalysed by bifunctional UDP-N-acetylglucosamine pyrophosphorylase / glucosamine-1-phosphate N-acetyltransferase: glmU.
5) UDP-N-acetyl-alpha-D-glucosamine => UDP-N-acetyl-3-(1-carboxyvinyl)-D-glucosamine. Phosphoenolpyruvate + UDP-N-acetyl-alpha-D-glucosamine <=> UDP-N-acetyl-3-(1-carboxyvinyl)-D-glucosamine + Orthophosphate (R00660, EC 2.5.1.7). Catalysed by UDP-N-acetylglucosamine 1-carboxyvinyltransferase: murA (CIHUM_09035).
6) UDP-N-acetyl-3-(1-carboxyvinyl)-D-glucosamine => UDP-N-acetylmuramate. UDP-N-acetylmuramate + NAD+ <=> UDP-N-acetyl-3-(1-carboxyvinyl)-D-glucosamine + NADH + H+ (R03191, EC 1.3.1.98). Catalysed by UDP-N-acetylmuramate dehydrogenase: murB (CIHUM_01290). Alternatively: UDP-N-acetylmuramate + NADP+ <=> UDP-N-acetyl-3-(1-carboxyvinyl)-D-glucosamine + NADPH + H+ (R03192, EC 1.3.1.98). Catalysed by UDP-N-acetylmuramate dehydrogenase: murB.

UDP-Glc biosynthesis, Glc => UDP-Glc (module M00549, complete in this genome):
1) alpha-D-Glucose => alpha-D-Glucose 6-phosphate. ATP + alpha-D-Glucose <=> ADP + alpha-D-Glucose 6-phosphate (R01786, EC 2.7.1.2). Catalysed by glucokinase: glkA (CIHUM_07535). Alternatively: Polyphosphate + alpha-D-Glucose <=> Polyphosphate + alpha-D-Glucose 6-phosphate (R02189, EC 2.7.1.63). Catalysed by polyphosphate glucokinase: ppgK (CIHUM_06505).
2) alpha-D-Glucose 6-phosphate => D-Glucose 1-phosphate. D-Glucose 1-phosphate <=> alpha-D-Glucose 6-phosphate (R00959, EC 5.4.2.2). Catalysed by phosphoglucomutase: pgm (CIHUM_08980).
3) D-Glucose 1-phosphate => UDP-glucose. UTP + D-Glucose 1-phosphate <=> Diphosphate + UDP-glucose (R00289, EC 2.7.7.9). Catalysed by UTP--glucose-1-phosphate uridylyltransferase: gtaB (CIHUM_03565).

dTDP-L-Rha biosynthesis, Glc-1P => dTDP-L-Rha (module M00793, complete in this genome):
1) D-Glucose 1-phosphate => dTDP-glucose. dTTP + D-Glucose 1-phosphate <=> Diphosphate + dTDP-glucose (R02328, EC 2.7.7.24). Catalysed by glucose-1-phosphate thymidylyltransferase: rmlA (CIHUM_01185).
2) dTDP-glucose => dTDP-4-oxo-6-deoxy-D-glucose. dTDP-glucose <=> dTDP-4-oxo-6-deoxy-D-glucose + H2O (R06513, EC 4.2.1.46). Catalysed by dTDP-glucose 4,6-dehydratase: rmlB (CIHUM_01195).
3) dTDP-4-oxo-6-deoxy-D-glucose <=> dTDP-4-dehydro-beta-L-rhamnose (R06514, EC 5.1.3.13). Catalysed by dTDP-4-dehydrorhamnose 3,5-epimerase/reductase: rfbC (CIHUM_01190).
4) dTDP-4-dehydro-beta-L-rhamnose => dTDP-L-rhamnose. dTDP-L-rhamnose + NADP+ <=> dTDP-4-dehydro-beta-L-rhamnose + NADPH + H+ (R02777, EC 1.1.1.133). Catalysed by dTDP-4-dehydrorhamnose 3,5-epimerase/reductase: rfbC.

GDP-Man biosynthesis, Fru-6P => GDP-Man (module M01000, complete in this genome):
1) D-Fructose 6-phosphate <=> D-Mannose 6-phosphate. D-Mannose 6-phosphate <=> D-Fructose 6-phosphate (R00772, EC 5.3.1.8). Catalysed by mannose-6-phosphate isomerase: manA (CIHUM_02725).
2) D-Mannose 6-phosphate <=> D-Mannose 1-phosphate (R01818, EC 5.4.2.8). Catalysed by phosphomannomutase: algC (CIHUM_02715).
3) D-Mannose 1-phosphate => GDP-mannose. GTP + D-Mannose 1-phosphate <=> Diphosphate + GDP-mannose (R00885, EC 2.7.7.13). Catalysed by mannose-1-phosphate guanylyltransferase: hddC (CIHUM_02695).

UDP-ManNAcA biosynthesis, UDP-GlcNAc => UDP-ManNAcA (module M01014, complete in this genome):
1) UDP-N-acetyl-alpha-D-glucosamine <=> UDP-N-acetyl-D-mannosamine (R00420, EC 5.1.3.14). Catalysed by UDP-N-acetylglucosamine 2-epimerase (non-hydrolysing): wecB (CIHUM_08030).
2) UDP-N-acetyl-D-mannosamine => UDP-N-acetyl-D-mannosaminouronate. UDP-N-acetyl-D-mannosamine + 2 NAD+ + H2O <=> UDP-N-acetyl-D-mannosaminouronate + 2 NADH + 2 H+ (R03317, EC 1.1.1.336). Catalysed by UDP-N-acetyl-D-mannosaminuronic acid dehydrogenase: wbpA (CIHUM_08025).

UDP-Galf biosynthesis, UDP-Glc => UDP-Galf (module M01004, complete in this genome):
1) UDP-glucose <=> UDP-alpha-D-galactose (R00291, EC 5.1.3.2). Catalysed by UDP-glucose 4-epimerase: lnpD (CIHUM_01475), galE2 (CIHUM_06555).
2) UDP-alpha-D-galactose <=> UDP-alpha-D-galactofuranose (R00505, EC 5.4.99.9). Catalysed by UDP-galactopyranose mutase: glf (CIHUM_10190).

Further reactions:
  UDP-glucose => UDP-glucuronate. UDP-glucose + H2O + 2 NAD+ <=> UDP-glucuronate + 2 NADH + 2 H+ (R00286, EC 1.1.1.22). Catalysed by UDPglucose 6-dehydrogenase: tuaD (CIHUM_09945).
  alpha-D-Galactose => alpha-D-Galactose 1-phosphate. ATP + alpha-D-Galactose <=> ADP + alpha-D-Galactose 1-phosphate (R01092, EC 2.7.1.6). Catalysed by galactokinase: CIHUM_07750.
  D-Glucose 1-phosphate => ADP-glucose. ATP + D-Glucose 1-phosphate <=> Diphosphate + ADP-glucose (R00948, EC 2.7.7.27). Catalysed by glucose-1-phosphate adenylyltransferase: glgC (CIHUM_04425).
  alpha-D-Glucose 6-phosphate <=> D-Fructose 6-phosphate (R13199, EC 5.3.1.9). Catalysed by glucose-6-phosphate isomerase: pgi (CIHUM_03415).
  UDP-glucose => UDP-6-sulfoquinovose. UDP-glucose + Sulfite <=> UDP-6-sulfoquinovose + H2O (R05775, EC 3.13.1.1). Catalysed by UDP-sulfoquinovose synthase: galE1 (CIHUM_03755).
  UDP-L-arabinose <=> UDP-L-arabinofuranose (R09009, EC 5.4.99.9). Catalysed by UDP-galactopyranose mutase: glf.
  D-Fructose => D-Fructose 6-phosphate. ATP + D-Fructose <=> ADP + D-Fructose 6-phosphate (R00760, EC 2.7.1.4). Catalysed by fructokinase: kdgK (CIHUM_01905).

Modules complete in this genome:
  UDP-Glc biosynthesis, Glc => UDP-Glc (M00549)
  dTDP-L-Rha biosynthesis, Glc-1P => dTDP-L-Rha (M00793)
  UDP-GlcNAc biosynthesis, prokaryotes, Fru-6P => UDP-GlcNAc (M00909)
  UDP-MurNAc biosynthesis, Fru-6P => UDP-MurNAc (M00995)
  UDP-ManNAcA biosynthesis, UDP-GlcNAc => UDP-ManNAcA (M01014)
  UDP-Galf biosynthesis, UDP-Glc => UDP-Galf (M01004)
  GDP-Man biosynthesis, Fru-6P => GDP-Man (M01000)
